EMBL GEMs Dolosigranulum pigrum ATCC 51524: Amino Acid Metabolism
Organism: Dolosigranulum pigrum ATCC 51524
3 reactions and 2 genes.
The model file names no subsystems; reactions are grouped by the subsystem or pathway that their identifiers have in BiGG, VMH, KEGG or MetaCyc, so a group may be only a fragment of its pathway.

reaction | equation | compartment | EC | gene rule | PMID
ALAD_L: L-alanine dehydrogenase | L-Alanine + H2O + NAD+ -> H+ + NADH + Ammonium + Pyruvate | cytosol | 1.4.1.1 | WP_004635600.1 | -
PLPS: Pyridoxal-5-phosphate synthase | Glyceraldehyde 3-phosphate + L-Glutamine + Alpha-D-Ribose 5-phosphate -> L-Glutamate + H+ + 3 H2O + Phosphate + Pyridoxal 5'-phosphate | cytosol | - | - | -
ORNTAC: Ornithine transacetylase | N2-Acetyl-L-ornithine + L-Glutamate <-> N-Acetyl-L-glutamate + Ornithine | cytosol | 2.3.1.35 | WP_004637038.1 | -